One subsystem of SRR9222355.asm1 (Gibbons-Lab/2021_microbiome_course_data), a genome-scale metabolic model of an organism or community that the file does not name: 15 reactions and 15 genes.
The model file names no subsystems; reactions are grouped by the subsystem or pathway that their identifiers have in BiGG, VMH, KEGG or MetaCyc, so a group may be only a fragment of its pathway.

- 3-Sulfino-L-alanine + 2-Oxoglutarate + H+ <-> 3-Sulfinopyruvate + L-Glutamate in the cytosol. 3-sulfino-alanine transaminase (irreversible) (EC 2.6.1.1), encoded by k79_69_20.
- Cys Gly + H2O -> L-Cysteine + Glycine in the cytosol. Alanyl aminopeptidase (cys-gly) (EC 3.4.11.1, 3.4.11.2, 3.4.11.23, 3.4.13.-, 3.4.13.18), encoded by k79_38_51 or k79_57_37 or k79_85_34 or k79_91_46 or (k79_117_32 and k79_23_57 and k79_91_46).
- L-Cysteine + H2O -> Hydrogen sulfide + Ammonium + Pyruvate in the cytosol. Cysteine Desulfhydrase (EC 4.4.1.1, 4.4.1.28, 4.4.1.8), encoded by k79_41_50.
- O-Acetyl-L-serine + Hydrogen sulfide -> Acetate + L-Cysteine + H+ in the cytosol. Cysteine synthase (EC 2.5.1.47, 2.5.1.65), encoded by k79_101_43.
- L-Cysteine <-> L-Alanine + Sulfur in the cytosol. Cysteine desulfurase, encoded by k79_85_34.
- 2-Oxoglutarate + L-Cysteine -> L-Glutamate + Mercaptopyruvate in the cytosol. Cysteine transaminase (EC 2.6.1.1, 2.6.1.3), encoded by k79_41_50 or k79_69_20.
- O-Acetyl-L-serine + Hydrogen sulfide -> Acetate + L-Cysteine + H+ in the cytosol. Cysteine synthase (EC 2.5.1.47, 2.5.1.65), encoded by k79_101_43.
- 3-Sulfino-L-alanine + 2-Oxoglutarate + H+ -> 3-Sulfinopyruvate + L-Glutamate in the cytosol. ASPA2, encoded by k79_41_50.
- 3'-Phosphoadenylyl sulfate + Reduced thioredoxin -> 2 H+ + Adenosine 3',5'-bisphosphate + Sulfite + Oxidized thioredoxin in the cytosol. Phosphoadenylyl-sulfate reductase (thioredoxin) (EC 1.8.4.8), encoded by k79_110_9 or k79_23_166.
- H2O + Adenosine 3',5'-bisphosphate -> AMP + Phosphate in the cytosol. 3',5'-bisphosphate nucleotidase (EC 3.1.3.7, 3.1.3.97), encoded by k79_99_48.
- 5 H+ + 3 NADPH + Sulfite -> 3 H2O + Hydrogen sulfide + 3 NADP+ in the cytosol. Sulfite reductase (NADPH2) (EC 1.8.1.2), encoded by k79_18_22 and k79_6_54.
- Acetyl-CoA + L-Serine <-> O-Acetyl-L-serine + CoA in the cytosol. Serine O-acetyltransferase (EC 2.3.1.30), encoded by k79_1_3.
- O-Acetyl-L-serine + Reduced thioredoxin + Thiosulfate -> Acetate + L-Cysteine + H+ + Sulfite + Oxidized thioredoxin in the cytosol. Cysteine synthase  Thiosulfate (EC 2.5.1.47, 2.5.1.49, 4.2.99.8), encoded by k79_101_43.
- O-Acetyl-L-serine + Thiosulfate -> Acetate + S-Sulfo-L-cysteine in the cytosol. O-acetyl-L-serine sulfhydrylase (EC 2.5.1.47), encoded by k79_101_43.
- 2 Reduced glutathione + S-Sulfo-L-cysteine -> L-Cysteine + Oxidized glutathione + H+ + Sulfite in the cytosol. S-sulfo-L-cysteine sulfite lyase, no gene assigned.

Subsystem: Cysteine Metabolism